Cardiolipin Biosynthesis CL(12:0/i-14:0/16:0/a-17:0) (SMP0193565)

Organism: Homo sapiens
Category: Metabolite Pathway / Metabolic

Description
Cardiolipin (CL) is an important component of the inner mitochondrial membrane where it constitutes about 20% of the total lipid composition. It is essential for the optimal function of numerous enzymes that are involved in mitochondrial energy metabolism (Wikipedia). Cardiolipin biosynthesis occurs mainly in the mitochondria, but there also exists an alternative synthesis route for CDP-diacylglycerol that takes place in the endoplasmic reticulum. This second route may supplement this pathway. All membrane-localized enzymes are coloured dark green in the image. First, dihydroxyacetone phosphate (or glycerone phosphate) from glycolysis is used by the cytosolic enzyme glycerol-3-phosphate dehydrogenase [NAD(+)] to synthesize sn-glycerol 3-phosphate. Second, the mitochondrial outer membrane enzyme glycerol-3-phosphate acyltransferase esterifies an acyl-group to the sn-1 position of sn-glycerol 3-phosphate to form 1-acyl-sn-glycerol 3-phosphate (lysophosphatidic acid or LPA). Third, the enzyme 1-acyl-sn-glycerol-3-phosphate acyltransferase converts LPA into phosphatidic acid (PA or 1,2-diacyl-sn-glycerol 3-phosphate) by esterifying an acyl-group to the sn-2 position of the glycerol backbone. PA is then transferred to the inner mitochondrial membrane to continue cardiolipin synthesis. Fourth, magnesium-dependent phosphatidate cytidylyltransferase catalyzes the conversion of PA into CDP-diacylglycerol. Fifth, CDP-diacylglycerol--glycerol-3-phosphate 3-phosphatidyltransferase synthesizes phosphatidylglycerophosphate (PGP). Sixth, phosphatidylglycerophosphatase and protein-tyrosine phosphatase dephosphorylates PGP to form phosphatidylglycerol (PG). Last, cardiolipin synthase catalyzes the synthesis of cardiolipin by transferring a phosphatidyl group from a second CDP-diacylglycerol to PG. It requires a divalent metal cation cofactor.

Reactions among these elements
1. Dihydroxyacetone phosphate + NADH => Glycerol 3-phosphate + NAD; enzyme: Glycerol-3-phosphate dehydrogenase [NAD(+)], cytoplasmic (GPD1)
2. Lauroyl-CoA + Glycerol 3-phosphate => Coenzyme A + LysoPA(12:0/0:0); enzyme: Glycerol-3-phosphate acyltransferase (GPAM), glycerol-3-phosphate acyltransferase

Proteins
Glycerol-3-phosphate dehydrogenase [NAD(+)], cytoplasmic (GPD1, P21695); 1-Acyl-sn-glycerol-3-phosphate acyltransferase epsilon (AGPAT5, Q9NUQ2); Phosphatidate cytidylyltransferase 2 (CDS2, O95674); CDP-diacylglycerol--glycerol-3-phosphate 3-phosphatidyltransferase, mitochondrial (PGS1, Q32NB8); Phosphatidylglycerophosphatase and protein-tyrosine phosphatase 1 (PTPMT1, Q8WUK0); Cardiolipin synthase (CRLS1, Q9UJA2); Glycerol-3-phosphate acyltransferase

Genes in the diagram
GPAM

Metabolites
Coenzyme A; Cytidine monophosphate; Cytidine triphosphate; Dihydroxyacetone phosphate; Glycerol 3-phosphate; Hydrogen Ion; Isotetradecanoyl-CoA; Lauroyl-CoA; LysoPA(12:0/0:0); NAD; NADH; PG(16:0/16:0); Phosphate; Pyrophosphate; Water

References
PMID 16678169, PMID 21173190, PMID 22409430, PMID 18238778, PMID 16460752, PMID 24549054, PMID 7772607, PMID 14702039, PMID 17974005